A KEGG organism pathway
Organism: Weissella tructae W-1 (Prokaryotes > Bacteria > Bacilli > Weissella)
The steps and any description are KEGG's general ones. This genome's genes are matched to them by orthology.
Only part of this genome's gene assignments is listed here.

## Reactions
- Enzyme N6-(dihydrolipoyl)lysine => Enzyme N6-(lipoyl)lysine. Enzyme N6-(dihydrolipoyl)lysine + NAD+ <=> Enzyme N6-(lipoyl)lysine + NADH + H+ (R07618, EC 1.8.1.4). Catalysed by dihydrolipoyl dehydrogenase: lpdA (KHQ32_03550).
- Acetyl-CoA <=> Acetoacetyl-CoA. 2 Acetyl-CoA <=> CoA + Acetoacetyl-CoA (R00238, EC 2.3.1.9). Catalysed by acetyl-CoA C-acetyltransferase: KHQ32_03495.
- Acetyl-CoA + Acetoacetyl-CoA => (S)-3-Hydroxy-3-methylglutaryl-CoA. (S)-3-Hydroxy-3-methylglutaryl-CoA + CoA <=> Acetyl-CoA + H2O + Acetoacetyl-CoA (R01978, EC 2.3.3.10). Catalysed by hydroxymethylglutaryl-CoA synthase: KHQ32_02065.

This pathway is Valine, leucine and isoleucine degradation - Weissella tructae W-1.
KEGG pathway wtr00280
Class: Metabolism > Amino acid metabolism
